Propanoate metabolism in Limosilactobacillus mucosae
Subsystem of Lactobacillus mucosae strain KHPX11 (Tjmoutinho/Lactobacillus), a genome-scale metabolic model of Limosilactobacillus mucosae. It holds 8 reactions and 11 genes.
The model file names no subsystems; reactions are grouped by the subsystem or pathway that their identifiers have in BiGG, VMH, KEGG or MetaCyc, so a group may be only a fragment of its pathway.

1. (S)-2-Methyl-3-oxopropanoyl-CoA:pyruvate carboxyltransferase, EC 2.1.3.1
   Pyruvate + D-methylmalonyl-CoA <=> Oxaloacetate + Propionyl-CoA  (cytosol)
   Genes: 97478_._21_._peg_._1893

2. Malonyl-CoA:pyruvate carboxytransferase, EC 2.1.3.1
   Pyruvate + Malonyl-CoA <=> Acetyl-CoA + Oxaloacetate  (cytosol)
   Genes: 97478_._21_._peg_._1893

3. propanoyl-CoA:phosphate propanoyltransferase, EC 2.3.1.-, 2.3.1.222, 2.3.1.8
   Phosphate + Propionyl-CoA <=> CoA + Propionyl phosphate  (cytosol)
   Genes: 97478_._21_._peg_._726

4. ATP:propanoate phosphotransferase, EC 2.7.2.1, 2.7.2.15
   ATP + Propionate <=> ADP + Propionyl phosphate  (cytosol)
   Genes: 97478_._21_._peg_._215

5. 3-oxopropanoate:NADP+ oxidoreductase (CoA-malonylating), EC 1.2.1.-, 1.2.1.18, 1.2.1.75
   NADP + CoA + 3-Oxopropanoate <=> NADPH + H+ + Malonyl-CoA  (cytosol)
   Genes: 97478_._21_._peg_._1000

6. Propane-1,3-diol:NAD+ 1-oxidoreductase, EC 1.1.1.1, 1.1.1.202
   NADH + H+ + Propanal <=> NAD + Optal  (cytosol)
   Genes: 97478_._21_._peg_._1859 or 97478_._21_._peg_._1860

7. 2-Hydroxybutyrate:NAD+ oxidoreductase, EC 1.1.1.27
   NAD + 2-Hydroxybutyrate <=> NADH + H+ + 2-Oxobutyrate  (cytosol)
   Genes: 97478_._21_._peg_._1213 or 97478_._21_._peg_._1282 or 97478_._21_._peg_._1730 or 97478_._21_._peg_._755 or 97478_._21_._peg_._965

8. propanoyl-CoA:formate C-propanoyltransferase, EC 2.3.1.-, 2.3.1.54
   CoA + 2-Oxobutyrate => Formate + Propionyl-CoA  (cytosol)